Exchange and demand reactions in Gardnerella vaginalis 6420B
Subsystem of 698954.3 (emmamglass/bacterialvaginosis_interactions), a genome-scale metabolic model of Gardnerella vaginalis 6420B. It holds 111 reactions.

Boundary reactions, extracellular, both ways: 5-Methyltetrahydrofolate; Oxaloacetate; Na+; Dethiobiotin; dAMP; L-alanine-D-glutamate-meso-2,6-diaminoheptanedioate-D-alanine; Catechol; Sphinganine 1-phosphate; K+; Co3+; Mn2+; tetracosanoate; Acetyl-ACP; Supraene; Cl-; Mg; 3-Methyl-2-oxobutanoate; hexadecanoyl-acp; L-ala-L-leu; L-met-L-ala; UDP-N-acetylglucosamine; FADH2; fe3; Malonyl-CoA; Farnesylfarnesylgeraniol; Farnesyldiphosphate; L-ala-L-his; TPP; Tetradecenoyl-CoA; Ala-Ala; Celloheptaose; 3MOP; Selenite; Ca2+; L-ala-L-gln; L-Prolinylglycine; Tetrathionate; Citrate; Selenocysteine; fructoselysine; methymenaquinol 7; H+; Sulfite; H2O; L-Alanine; L-Arginine; L-Asparagine; L-Aspartate; L-Cysteine; L-Glutamine; L-Glutamate; Glycine; L-Histidine; L-Isoleucine; L-Leucine; L-Lysine; L-Methionine; L-Phenylalanine; L-Proline; L-Serine; L-Threonine; L-Tryptophan; L-Tyrosine; L-Valine; D-Glucose; Co2+; Fe2+; 4MOP; Putrescine; Succinate; PACT; Niacin; LL-2,6-Diaminopimelate; Citrulline; Prephenate; 4-Hydroxybutanoate; 2-Hydroxybutyrate; 5-10-Methylenetetrahydrofolate; Galactose; Dephospho-CoA; Quinolinate; Sarcosine; Nitrite; Dihydropteroate; N-Acetyl-D-glucosamine1-phosphate; N-Acetylputrescine; NH3; Phosphopantetheine; Pantoate; FAD; L-alanine-D-glutamate-meso-2,6-diaminoheptanedioate; 2-Dehydropantoate; L-Malate; O2; Sulfate; Selenate; 6-hydroxymethyl dihydropterin; N2.

Boundary reactions, cytosol, leaves the system: Biomass.

Boundary reactions, extracellular, leaves the system: 2-Oxoglutarate; Phosphate; Fumarate; 1,3-Bisphospho-D-glycerate; Uracil; Cysteamine; Formate; UMP; UTP; Dihydroneopterin; UDP-galactose; 6-Phospho-D-gluconate.